One subsystem of Photobacterium profundum SS9 (ModelSEED/ProjectNotebooks), a genome-scale metabolic model of Photobacterium profundum SS9: 19 reactions and 18 genes.
The model file names no subsystems; reactions are grouped by the subsystem or pathway that their identifiers have in BiGG, VMH, KEGG or MetaCyc, so a group may be only a fragment of its pathway.

reaction | equation | compartment | EC | gene rule | PMID
L-Valine:2-oxoglutarate aminotransferase | 2-Oxoglutarate + L-Valine <-> 3-Methyl-2-oxobutanoate + L-Glutamate | cytosol | 2.6.1.42, 2.6.1.6 | peg_5771 | -
L-Leucine:2-oxoglutarate aminotransferase | 2-Oxoglutarate + L-Leucine <-> L-Glutamate + 4MOP | cytosol | 2.6.1.42, 2.6.1.6, 2.6.1.67 | peg_5771 | -
L-Isoleucine:2-oxoglutarate aminotransferase | 2-Oxoglutarate + L-Isoleucine <-> L-Glutamate + 3MOP | cytosol | 2.6.1.42 | peg_5771 | -
rxn07434 | TPP + 3MOP + H+ -> 2-Methyl-1-hydroxybutyl-TPP + CO2 | cytosol | 1.2.4.4 | peg_1176 and peg_1177 | -
rxn07435 | 2-Methyl-1-hydroxybutyl-TPP + Lipoamide <-> S-(2-Methylbutanoyl)-dihydrolipoamide-E + TPP | cytosol | 1.2.4.4 | peg_1176 and peg_1177 | -
rxn07433 | 3-Methyl-1-hydroxybutyl-TPP + Lipoamide <-> S-(3-Methylbutanoyl)-dihydrolipoamide-E + TPP | cytosol | 1.2.4.4 | peg_1176 and peg_1177 | -
rxn07432 | 4MOP + TPP + H+ -> 3-Methyl-1-hydroxybutyl-TPP + CO2 | cytosol | 1.2.4.4 | peg_1176 and peg_1177 | -
rxn07431 | 2-Methyl-1-hydroxypropyl-TPP + Lipoamide <-> S-(2-Methylpropionyl)-dihydrolipoamide + TPP | cytosol | 1.2.4.4 | peg_1176 and peg_1177 | -
rxn07430 | 3-Methyl-2-oxobutanoate + TPP + H+ -> 2-Methyl-1-hydroxypropyl-TPP + CO2 | cytosol | 1.2.4.4 | peg_1176 and peg_1177 | -
2-methylpropanoyl-CoA:enzyme N6-(dihydrolipoyl)lysine | Dihydrolipoamide + Isobutyryl-CoA <-> S-(2-Methylpropionyl)-dihydrolipoamide + CoA | cytosol | 2.3.1.168 | peg_1178 | -
3-methylbutanoyl-CoA:enzyme N6-(dihydrolipoyl)lysine | Dihydrolipoamide + Isovaleryl-CoA <-> S-(3-Methylbutanoyl)-dihydrolipoamide-E + CoA | cytosol | 2.3.1.168 | peg_1178 | -
(S)-2-methylbutanoyl-CoA:enzyme N6-(dihydrolipoyl)lysine | Dihydrolipoamide + 2-Methylbutyryl-CoA <-> S-(2-Methylbutanoyl)-dihydrolipoamide-E + CoA | cytosol | 2.3.1.168 | peg_1178 | -
(2S,3S)-3-hydroxy-2-methylbutanoyl-CoA:NAD+ oxidoreductase | NAD + 2-methyl-3-hydroxy-butyryl-CoA <-> NADH + 2-Methylacetoacetyl-CoA + H+ | cytosol | 1.1.1.178, 1.1.1.35 | peg_3194 or peg_2294 or peg_1193 or peg_1192 | -
Propanoyl-CoA:acetyl-CoA C-acyltransferase | Propionyl-CoA + Acetyl-CoA <-> 2-Methylacetoacetyl-CoA + CoA | cytosol | 2.3.1.16, 2.3.1.9 | peg_1196 or peg_3193 or peg_1957 or peg_2293 | -
(2S,3S)-3-Hydroxy-2-methylbutanoyl-CoA hydro-liase | 2-methyl-3-hydroxy-butyryl-CoA <-> Tiglyl-CoA + H2O | cytosol | 4.2.1.17 | peg_4601 or peg_3194 or peg_2294 or peg_1193 or peg_1192 | -
(S)-3-Hydroxyisobutyryl-CoA hydro-lyase | Methacrylyl-CoA + H2O <-> (S)-3-Hydroxyisobutyryl-CoA | cytosol | 4.2.1.17 | peg_4601 or peg_3194 or peg_2294 or peg_1193 or peg_1192 | -
3-Methylbutanoyl-CoA:(acceptor) 2,3-oxidoreductase | FAD + Isovaleryl-CoA <-> Dimethylacryloyl-CoA + FADH2 | cytosol | 1.3.8.4, 1.3.99.10, 1.3.99.3 | peg_1198 | -
3-Methylcrotonoyl-CoA:carbon-dioxide ligase (ADP-forming) | H2CO3 + Dimethylacryloyl-CoA + ATP <-> Phosphate + 3-Methylglutaconyl-CoA + ADP + H+ | cytosol | 6.4.1.4 | peg_1200 and peg_1199 | -
(S)-3-Hydroxy-3-methylglutaryl-CoA hydro-lyase | HMG-CoA <-> 3-Methylglutaconyl-CoA + H2O | cytosol | 4.2.1.18 | peg_1202 and peg_1201 | -

Subsystem: Valine, leucine and isoleucine degradation